Pathway: Protein export - Pseudomonas paraeruginosa
KEGG pathway ppaa03060
Organism: Pseudomonas paraeruginosa (Prokaryotes > Bacteria > other Gammaproteobacteria > Pseudomonas)
Genes are placed on KEGG's reference pathway by orthology. The organism may not use every step.
Only part of this genome's gene assignments is listed here.
Class: Genetic Information Processing > Folding, sorting and degradation

## Genes
- ffs (B7D75_17300): signal recognition particle 4.5S RNA [K01983]
- B7D75_22665: protein translocase subunit SecA [K03070; EC 7.4.2.8]
- B7D75_26575: protein-export protein SecB [K03071]
- secD (B7D75_05960): preprotein translocase subunit SecD [K03072]
- B7D75_03355: protein translocase subunit SecE [K03073]
- secF (B7D75_05965): preprotein translocase subunit SecF [K03074]
- B7D75_24625: protein-export membrane protein SecG [K03075]
- B7D75_03520: protein translocase subunit SecY [K03076]
- lepB (B7D75_18660): signal peptidase I [K03100; EC 3.4.21.89]
- lepB (B7D75_21435): signal peptidase I [K03100; EC 3.4.21.89]
- B7D75_06355: signal recognition particle protein [K03106; EC 3.6.5.4]
- B7D75_01840: signal recognition particle-docking protein FtsY [K03110]
- tatA (B7D75_26305): sec-independent protein translocase protein TatA [K03116]
- tatB (B7D75_26310): sec-independent protein translocase protein TatB [K03117]
- tatC (B7D75_26315): sec-independent protein translocase protein TatC [K03118]
- B7D75_05955: preprotein translocase subunit YajC [K03210]
- B7D75_28960: membrane protein insertase YidC [K03217]
